EMBL GEMs Bacillus fordii DSM 16014 CIP 108821: genome-scale metabolic model of Bacillus fordii DSM 16014 CIP 108821
Built automatically with CarveMe from the RefSeq genome (Machado et al. 2018, PMID 30192979).

The model has 1439 reactions, 1006 metabolites and 876 genes. Metabolites by compartment: cytosol 713, extracellular space 165, periplasm 128.
The model file names no subsystems; reactions are grouped by the subsystem or pathway that their identifiers have in BiGG, VMH, KEGG or MetaCyc, so a group may be only a fragment of its pathway.

Subsystems (reactions, genes):
- Exchange and demand reactions: 165, 0
- Cofactor and Prosthetic Group Biosynthesis: 101, 105
- Transport, Inner Membrane: 96, 72
- Cell Envelope Biosynthesis: 93, 32
- Transport: 87, 103
- Nucleotide Salvage Pathway: 83, 54
- Alternate Carbon Metabolism: 73, 69
- Transport, Outer Membrane Porin: 61, 1
- Transport, extracellular: 45, 47
- Glycerophospholipid metabolism: 43, 10
- Membrane Lipid Metabolism: 41, 21
- Arginine and proline metabolism: 37, 46
- Reactions with no subsystem: 26, 21
- Amino acids and related molecules: 24, 21
- Tyrosine, Tryptophan, and Phenylalanine Metabolism: 21, 22
- Purine and Pyrimidine Biosynthesis: 20, 19
- Valine, leucine, and isoleucine metabolism: 19, 21
- Inorganic Ion Transport and Metabolism: 19, 7
- Transport, Outer Membrane: 18, 1
- Methionine Metabolism: 16, 12
- Glycolysis / Gluconeogenesis: 16, 22
- Threonine and Lysine Metabolism: 14, 25
- Citric Acid Cycle: 13, 18
- Folate Metabolism: 13, 14
- Histidine metabolism: 13, 15
- Cysteine Metabolism: 12, 15
- Nucleotides and nucleic acids: 11, 6
- Glycine and Serine Metabolism: 11, 15
- Carbohydrates and related molecules: 11, 9
- Oxidative Phosphorylation: 11, 16
- Murein Recycling: 9, 8
- Pyruvate metabolism: 8, 12
- Alanine and Aspartate Metabolism: 8, 11
- Phosphate and sulfur: 8, 3
- Murein Biosynthesis: 8, 7
- Butanoate metabolism: 7, 5
- Lipids: 7, 13
- Valine, leucine and isoleucine degradation: 7, 9
- PHAs Metabolism: 6, 1
- 4 hydroxyphenylacetate catabolism: 6, 6
- Pentose phosphate pathway: 6, 6
- Coenzymes and prosthetic groups: 5, 4
- Nitrogen metabolism: 5, 2
- Central Metabolism: 5, 5
- Glutamate metabolism: 5, 9
- Anaplerotic Reactions: 5, 6
- Nucleotide Metabolism: 4, 4
- TCA cycle: 4, 5
- Amino Acid Metabolism: 4, 5
- Fatty Acid Metabolism: 4, 0
- Glyoxylate and dicarboxylate metabolism: 4, 8
- Vitamins and Cofactor Biosynthesis: 4, 2
- Fatty Acid Degradation: 3, 9
- Glycerolipid metabolism: 3, 4
- Purine metabolism: 3, 3
- Membrane bioenergetics: 3, 7
- Pyrimidine catabolism: 3, 3
- Fatty acid activation: 3, 3
- Energy Metabolism: 3, 3
- Glyoxylate Metabolism: 3, 3
- Methylglyoxal Metabolism: 3, 5
- Glycine, serine, alanine, and threonine metabolism: 3, 3
- Fatty acid synthesis: 3, 6
- Propanoate metabolism: 2, 3
- Tryptophan metabolism: 2, 5
- Sulfur metabolism: 2, 1
- Glycine, serine and threonine metabolism: 2, 4
- Aromatic Compound degradation: 2, 1
- Aromatic Compounds Degradation, Toluene Pathway: 2, 2
- Other Amino Acid Metabolism: 2, 2
- Pyrimidine metabolism: 2, 2
- Folate biosynthesis: 2, 2
- Riboflavin metabolism: 2, 2
- Fructose and mannose metabolism: 2, 4
- Galactose metabolism: 2, 0
- Putative Transporters: 2, 1
- Tyrosine metabolism: 2, 3
- NAD Metabolism: 2, 2
- Biomass and maintenance functions: 2, 4
- Ubiquinone and other terpenoid-quinone biosynthesis: 1, 1
- Benzoate degradation: 1, 2
- Alternate Carbon, Butanediol Metabolism: 1, 3
- Purine metabolism (De novo): 1, 2
- Stickland Reaction: 1, 1
- Redox Metabolism: 1, 2
- ATP-driven transport: 1, 3
- Alternate Carbon and Nitrogen source, Amines and Polyamines Metabolism: 1, 2
- Other function: 1, 1
- UTP/CTP de novo Synthesis: 1, 1
- Methane metabolism: 1, 2
- Respiratory chain: 1, 0
- One carbon pool by folate: 1, 2
- Glutathione metabolism: 1, 1
- Citrate cycle (TCA cycle): 1, 1
- Fatty acid elongation: 1, 6
- Channel-type facilitator: 1, 6
- Photosynthesis: 1, 1
- Inositol phosphate metabolism: 1, 1
- 1 2 Propanediol Catabolism: 1, 1
- Inositol Metabolism: 1, 1
- Nicotinate and nicotinamide metabolism: 1, 1
- Vitamin B6 metabolism: 1, 1
- Pyridoxine Metabolism: 1, 1
- Nucleotides: 1, 2
- Secondary transporters: 1, 0
- Alanine, aspartate and glutamate metabolism: 1, 1
- Oxidoreduction of electron transfer metabolites: 1, 1
- SUCC transport: 1, 1
- Cofactor and Prosthetic Group Metabolism: 1, 2
- Thiamine metabolism: 1, 1
- Aminosugar metabolism: 1, 1

Biomass reaction Biomass reaction: 0.000215957 10-Formyltetrahydrofolate + 0.497466 L-Alanine + 0.000215957 S-Adenosyl-L-methionine + 0.286451 L-Arginine + 0.233442 L-Asparagine + 0.233442 L-Aspartate + 52.4155 ATP + 0.00504062 Calcium + 0.00504062 Chloride + 0.000557809 Coenzyme A + 9.68419e-05 Co2+ + 0.129292 CTP + 0.000686609 Cu2+ + 0.0886878 L-Cysteine + 0.0253397 DATP + 0.0261638 DCTP + 0.0261638 DGTP + 0.0253397 DTTP + 0.000215957 Flavin adenine dinucleotide oxidized + 0.00650293 Fe2+ + 0.00756142 Fe3+ + 0.254849 L-Glutamine + 0.254849 L-Glutamate + 0.59329 Glycine + 0.208303 GTP + 47.0666 H2O + 0.0917461 L-Histidine + 0.281354 L-Isoleucine + 0.189029 Potassium + 0.436303 L-Leucine + 0.332324 L-Lysine + 0.148832 L-Methionine + 0.00840103 Magnesium + 0.000215957 5,10-Methylenetetrahydrofolate + 0.000669178 Mn2+ + 9.68419e-05 Menaquinol 8 + 0.00177318 Nicotinamide adenine dinucleotide + 0.000432883 Nicotinamide adenine dinucleotide phosphate + 0.179414 L-Phenylalanine + 0.214074 L-Proline + 0.000215957 Pyridoxal 5'-phosphate + 0.000215957 Riboflavin + 0.208977 L-Serine + 0.004201 Sulfate + 0.000215957 5,6,7,8-Tetrahydrofolate + 0.000215957 Thiamine diphosphate + 0.245675 L-Threonine + 0.0550478 L-Tryptophan + 0.133541 L-Tyrosine + 0.0968419 Undecaprenyl-diphospho-N-acetylmuramoyl-(N-acetylglucosamine)-L-ala-D-glu-meso-2,6-diaminopimeloyl-D-ala-D-ala + 0.139553 UTP + 0.409798 L-Valine + 0.000330231 Zinc => 52.2462 ADP + 52.2462 H+ + 52.242 Phosphate + 0.749462 Diphosphate